Oxidative phosphorylation in an organism or community that the file does not name
Subsystem of cleanWorkspace (franciscozorrilla/Chalmers-iGEM2018), a genome-scale metabolic model of an organism or community that the file does not name. It holds 8 reactions and 14 genes.

- farnesyl diphosphate + ferroheme b + water → diphosphate + heme o in the system. Heme O synthase (EC 2.5.1.-), encoded by KQC40463.1. Included by getModelFromHomology
- diphosphate + water → H+ + 2 phosphate in the system. inorganic diphosphatase (EC 3.6.1.1), encoded by KQC42013.1 or KQC45430.1. Included by getModelFromHomology
- succinate + ubiquinone-6 ⇌ fumarate + ubiquinol-6 in the system. succinate dehydrogenase (ubiquinone-6) (EC 1.3.5.1), encoded by (KQC42755.1 and KQC42093.1) or (KQC42755.1 and KQC42761.1) or (KQC43008.1 and KQC41872.1) or (KQC43008.1 and KQC42093.1) or (KQC44799.1 and KQC41872.1) or (KQC44799.1 and KQC42761.1) or KQC40877.1 or KQC42274.1. Included by getModelFromHomology
- acetyl-CoA + ACP1 ⇌ acetyl-ACP + coenzyme A in the system. acetyl-CoA ACP transacylase, encoded by KQC42800.1. Included by getModelFromHomology
- acetyl-ACP + carboxyacetyl-ACP + H+ → carbon dioxide + ACP1 + acetoacetyl-ACP in the system. B-ketoacyl-ACP synthase (acetoacetyl-ACP) (EC 2.3.1.41), encoded by KQC44375.1 and KQC42800.1. Included by getModelFromHomology
- malonyl-CoA + ACP1 ⇌ carboxyacetyl-ACP + coenzyme A in the system. malonyl-CoA-ACP transacylase (EC 2.3.1.39), encoded by KQC42800.1 and KQC40945.1. Included by getModelFromHomology
- carboxyacetyl-ACP + H+ + butanoyl-ACP → carbon dioxide + ACP1 + 3-oxo-hexanoyl-ACP in the system. B-ketoacyl-ACP synthase (3-oxo-hexanoyl-ACP) (EC 2.3.1.41), encoded by KQC44375.1 and KQC42800.1. Included by getModelFromHomology
- carboxyacetyl-ACP + H+ + hexanoyl-ACP → carbon dioxide + ACP1 + 3-oxo-octanoyl-ACP in the system. B-ketoacyl-ACP synthase (3-oxo-octanoyl-ACP) (EC 2.3.1.41), encoded by KQC44375.1 and KQC42800.1. Included by getModelFromHomology

Genes: KQC42800.1, KQC40463.1, KQC42013.1, KQC45430.1, KQC40945.1, KQC42755.1, KQC42093.1, KQC42761.1, KQC43008.1, KQC41872.1, KQC44799.1, KQC40877.1, KQC42274.1, KQC44375.1